Cardiolipin Biosynthesis CL(i-15:0/i-20:0/i-21:0/22:0) (PW502696)

Organism: Homo sapiens
Category: Metabolic

Description:
Cardiolipin (CL) is an important component of the inner mitochondrial membrane where it constitutes about 20% of the total lipid composition. It is essential for the optimal function of numerous enzymes that are involved in mitochondrial energy metabolism (Wikipedia). Cardiolipin biosynthesis occurs mainly in the mitochondria, but there also exists an alternative synthesis route for CDP-diacylglycerol that takes place in the endoplasmic reticulum. This second route may supplement this pathway. All membrane-localized enzymes are coloured dark green in the image. First, dihydroxyacetone phosphate (or glycerone phosphate) from glycolysis is used by the cytosolic enzyme glycerol-3-phosphate dehydrogenase [NAD(+)] to synthesize sn-glycerol 3-phosphate. Second, the mitochondrial outer membrane enzyme glycerol-3-phosphate acyltransferase esterifies an acyl-group to the sn-1 position of sn-glycerol 3-phosphate to form 1-acyl-sn-glycerol 3-phosphate (lysophosphatidic acid or LPA). Third, the enzyme 1-acyl-sn-glycerol-3-phosphate acyltransferase converts LPA into phosphatidic acid (PA or 1,2-diacyl-sn-glycerol 3-phosphate) by esterifying an acyl-group to the sn-2 position of the glycerol backbone. PA is then transferred to the inner mitochondrial membrane to continue cardiolipin synthesis. Fourth, magnesium-dependent phosphatidate cytidylyltransferase catalyzes the conversion of PA into CDP-diacylglycerol. Fifth, CDP-diacylglycerol--glycerol-3-phosphate 3-phosphatidyltransferase synthesizes phosphatidylglycerophosphate (PGP). Sixth, phosphatidylglycerophosphatase and protein-tyrosine phosphatase dephosphorylates PGP to form phosphatidylglycerol (PG). Last, cardiolipin synthase catalyzes the synthesis of cardiolipin by transferring a phosphatidyl group from a second CDP-diacylglycerol to PG. It requires a divalent metal cation cofactor.

Reactions among these elements:
1. Dihydroxyacetone phosphate + NADH => Glycerol 3-phosphate + NAD; catalysed by Glycerol-3-phosphate dehydrogenase [NAD(+)], cytoplasmic (GPD1)
2. Isopentadecanoyl-CoA + Glycerol 3-phosphate => Coenzyme A + LysoPA(i-15:0/0:0); catalysed by Glycerol-3-phosphate acyltransferase

Proteins:
Glycerol-3-phosphate dehydrogenase [NAD(+)], cytoplasmic (GPD1, P21695); 1-Acyl-sn-glycerol-3-phosphate acyltransferase epsilon (AGPAT5, Q9NUQ2); Phosphatidate cytidylyltransferase 2 (CDS2, O95674); CDP-diacylglycerol--glycerol-3-phosphate 3-phosphatidyltransferase, mitochondrial (PGS1, Q32NB8); Phosphatidylglycerophosphatase and protein-tyrosine phosphatase 1 (PTPMT1, Q8WUK0); Cardiolipin synthase (CRLS1, Q9UJA2); Glycerol-3-phosphate acyltransferase

Genes in the diagram:
GPAM

Metabolites:
CDP-DG(i-15:0/i-20:0); Coenzyme A; Cytidine monophosphate; Cytidine triphosphate; Dihydroxyacetone phosphate; Glycerol 3-phosphate; Hydrogen Ion; Isoeicosanoyl-CoA; Isopentadecanoyl-CoA; LysoPA(i-15:0/0:0); NAD; NADH; PG(16:0/16:0); Phosphate; Pyrophosphate; Water

References:
PMID 16678169, PMID 21173190, PMID 22409430, PMID 16460752